S33_minglc_871_04-11-2021 (andreas-wagner-uzh/community-assembly-2022): Reactions with no subsystem (part 1 of 3)
Organism: an organism or community that the file does not name
722 reactions.

reaction | equation | compartment | EC | gene rule | PMID
ijo1366_ECOLI_1233_NTD8pp | H2O + dGMP → Phosphate + Deoxyguanosine | periplasm | - | - | -
ijo1366_ECOLI_1177_FEROpp | O2 + 4 Fe2+ + 4 H+ → 2 H2O + 4 fe3 | periplasm | - | - | -
ijo1366_ECOLI_1274_PEAMNOpp | H2O + O2 + peamn → h2o2 + pacald + nh4 | periplasm | - | - | -
ijo1366_ECOLI_1251_GLUNpp | H2O + gln-L → glu-L + nh4 | periplasm | - | - | -
ijo1366_ECOLI_1232_NTD3pp | H2O + dcmp → Phosphate + dcyt | periplasm | - | - | -
ijo1366_ECOLI_1308_PLIPA1E180pp | H2O + pe180 → 2agpe180 + H+ + ocdca | periplasm | - | - | -
ijo1366_ECOLI_1252_G2PPpp | H2O + glyc2p → Phosphate + glyc | periplasm | - | - | -
ijo1366_ECOLI_1169_CLPNS140pp | 2 pg140 ⇌ glyc + clpn140 | periplasm | - | - | -
ijo1366_ECOLI_1170_CLPNS141pp | 2 pg141 ⇌ glyc + clpn141 | periplasm | - | - | -
ijo1366_ECOLI_1173_CLPNS180pp | 2 pg180 ⇌ glyc + clpn180 | periplasm | - | - | -
ijo1366_ECOLI_1168_CLPNS120pp | 2 pg120 ⇌ glyc + clpn120 | periplasm | - | - | -
ijo1366_ECOLI_1174_CLPNS181pp | 2 pg181 ⇌ glyc + clpn181 | periplasm | - | - | -
ijo1366_ECOLI_1172_CLPNS161pp | 2 pg161 ⇌ glyc + clpn161 | periplasm | - | - | -
ijo1366_ECOLI_1171_CLPNS160pp | 2 pg160 ⇌ glyc + clpn160 | periplasm | - | - | -
ijo1366_ECOLI_1222_CLPNH160pp | H2O + clpn160 → H+ + pa160 + pg160 | periplasm | - | - | -
ijo1366_ECOLI_1285_PAPA160pp | H2O + pa160 → 12dgr160 + Phosphate | periplasm | - | - | -
ijo1366_ECOLI_1286_PLIPA2A160pp | H2O + pa160 → 1hdecg3p + H+ + hdca | periplasm | - | - | -
ijo1366_ECOLI_1196_LPLIPAL1A160pp | 1hdecg3p + H2O → H+ + glyc3p + hdca | periplasm | - | - | -
ijo1366_ECOLI_1287_PLIPA1A160pp | H2O + pa160 → 2hdecg3p + hdca | periplasm | - | - | -
ijo1366_ECOLI_1317_PLIPA2G160pp | H2O + pg160 → 1agpg160 + H+ + hdca | periplasm | - | - | -
ijo1366_ECOLI_1190_LPLIPAL1G160pp | 1agpg160 + H2O → H+ + hdca + g3pg | periplasm | - | - | -
ijo1366_ECOLI_1245_GPDDA4pp | H2O + g3pg → H+ + glyc3p + glyc | periplasm | - | - | -
ijo1366_ECOLI_1318_PLIPA1G160pp | H2O + pg160 → 2agpg160 + H+ + hdca | periplasm | - | - | -
ijo1366_BIOMASS_Ec_iJO1366_WT_53p95M: E. coli biomass objective function (iJO1366) - WT - with 53.95 GAM estimate | 0.000223 2-Demethylmenaquinol 8 [cytosol] + 2.5e-05 [2Fe-2S] iron-sulfur cluster [cytosol] + 0.000248 [4Fe-4S] iron-sulfur cluster [cytosol] + 48.7529 H2O [cytosol] + 54.12 ATP [cytosol] + 0.001787 NAD [cytosol] + 4.5e-05 NADH [cytosol] + 0.000335 NADPH [cytosol] + 0.000112 NADP [cytosol] + 0.000168 CoA [cytosol] + 0.000223 FAD [cytosol] + 0.000223 Pyridoxal phosphate [cytosol] + 0.000223 S-Adenosyl-L-methionine [cytosol] + 0.006388 Fe2+ [cytosol] + 0.000279 Acetyl-CoA [cytosol] + 0.255712 L-Glutamate [cytosol] + 0.000223 Heme [cytosol] + 0.000658 Manganese [cytosol] + 0.595297 Glycine [cytosol] + 0.000324 Zn2+ [cytosol] + 0.499149 L-Alanine [cytosol] + 0.209121 GTP [cytosol] + 0.333448 L-Lysine [cytosol] + 0.234232 L-Aspartate [cytosol] + 0.000223 GSH [cytosol] + 0.004126 Sulfate [cytosol] + 0.28742 L-Arginine [cytosol] + 0.129799 CTP [cytosol] + 0.255712 L-Glutamine [cytosol] + 0.209684 L-Serine [cytosol] + 0.000223 TPP [cytosol] + 0.149336 L-Methionine [cytosol] + 0.140101 UTP [cytosol] + 0.004952 Ca2+ [cytosol] + 0.055234 L-Tryptophan [cytosol] + 0.180021 L-Phenylalanine [cytosol] + 0.133993 L-Tyrosine [cytosol] + 3.1e-05 Malonyl-CoA [cytosol] + 9.8e-05 Succinyl-CoA [cytosol] + 0.088988 L-Cysteine [cytosol] + 0.000223 Tetrahydrofolate [cytosol] + 2e-06 btn [cytosol] + 0.437778 L-Leucine [cytosol] + 0.024805 dATP [cytosol] + 0.03327 Putrescine [cytosol] + 0.092056 L-Histidine [cytosol] + 0.000223 5-10-Methylenetetrahydrofolate [cytosol] + 0.214798 L-Proline [cytosol] + 0.234232 L-Asparagine [cytosol] + 2.4e-05 Co2+ [cytosol] + 0.154187 glycogen [cytosol] + 0.411184 L-Valine [cytosol] + 0.246506 L-Threonine [cytosol] + 0.000223 adocbl [cytosol] + 0.000223 10-Formyltetrahydrofolate [cytosol] + 0.18569 K+ [cytosol] + 0.000223 chor [cytosol] + 0.000223 Riboflavin [cytosol] + 0.025612 dGTP [cytosol] + 0.000307 ni2 [cytosol] + 0.008253 Mg [cytosol] + 0.006744 Spermidine [cytosol] + 0.000223 QH2 [cytosol] + 0.282306 L-Isoleucine [cytosol] + 0.000223 5mthf [cytosol] + 0.025612 dCTP [cytosol] + 0.024805 TTP [cytosol] + 0.004952 cl [cytosol] + 0.000223 Siroheme [cytosol] + 0.012379 NH3 [cytosol] + 5.5e-05 udcpdp [cytosol] + 0.000223 Menaquinol [cytosol] + 7e-06 Molybdate [cytosol] + 0.000116 Bis-molybdopterin guanine dinucleotide [cytosol] + 0.002944 clpn160 [periplasm] + 0.00229 clpn161 [periplasm] + 0.00118 clpn181 [periplasm] + 0.008151 colipa [extracellular space] + 0.000674 cu2 [cytosol] + 0.000223 Enterochelin [cytosol] + 0.007428 fe3 [cytosol] + 0.000223 Heme O C49H56FeN4O5 [cytosol] + 3e-06 Lipoate (protein bound) [cytosol] + 7e-06 Molybdopterin cytosine dinucleotide [cytosol] + 7e-06 Molybdopterin guanine dinucleotide [cytosol] + 0.001345 murein3p3p [periplasm] + 0.000605 murein3px4p [periplasm] + 0.005381 murein4p4p [periplasm] + 0.005448 murein4px4p [periplasm] + 0.000673 murein4px4px4p [periplasm] + 0.012366 Phosphatidylethanolamine (dihexadecanoyl, n-C16:0) [cytosol] + 0.031798 pe160 [periplasm] + 0.009618 Phosphatidylethanolamine (dihexadec-9enoyl, n-C16:1) [cytosol] + 0.024732 pe161 [periplasm] + 0.004957 Phosphatidylethanolamine (dioctadec-11-enoyl, n-C18:1) [cytosol] + 0.012747 pe181 [periplasm] + 0.005707 Phosphatidylglycerol (dihexadecanoyl, n-C16:0) [cytosol] + 0.004892 pg160 [periplasm] + 0.004439 Phosphatidylglycerol (dihexadec-9-enoyl, n-C16:1) [cytosol] + 0.003805 pg161 [periplasm] + 0.002288 Phosphatidylglycerol (dioctadec-11-enoyl, n-C18:1) [cytosol] + 0.001961 pg181 [periplasm] → 53.95 ADP [cytosol] + 53.9459 Phosphate [cytosol] + 0.749831 PPi [cytosol] + 53.95 H+ [cytosol] | several | - | - | -
ijo1366_ECOLI_1223_CLPNH161pp | H2O + clpn161 → H+ + pa161 + pg161 | periplasm | - | - | -
ijo1366_ECOLI_1288_PAPA161pp | H2O + pa161 → 12dgr161 + Phosphate | periplasm | - | - | -
ijo1366_ECOLI_1290_PLIPA1A161pp | H2O + pa161 → 2hdec9eg3p + hdcea | periplasm | - | - | -
ijo1366_ECOLI_1289_PLIPA2A161pp | H2O + pa161 → 1hdec9eg3p + H+ + hdcea | periplasm | - | - | -
ijo1366_ECOLI_1195_LPLIPAL1A161pp | 1hdec9eg3p + H2O → H+ + glyc3p + hdcea | periplasm | - | - | -
ijo1366_ECOLI_1320_PLIPA1G161pp | H2O + pg161 → 2agpg161 + H+ + hdcea | periplasm | - | - | -
ijo1366_ECOLI_1319_PLIPA2G161pp | H2O + pg161 → 1agpg161 + H+ + hdcea | periplasm | - | - | -
ijo1366_ECOLI_1191_LPLIPAL1G161pp | 1agpg161 + H2O → H+ + g3pg + hdcea | periplasm | - | - | -
ijo1366_ECOLI_1225_CLPNH181pp | H2O + clpn181 → H+ + pa181 + pg181 | periplasm | - | - | -
ijo1366_ECOLI_1294_PAPA181pp | H2O + pa181 → 12dgr181 + Phosphate | periplasm | - | - | -
ijo1366_ECOLI_1295_PLIPA2A181pp | H2O + pa181 → 1odec11eg3p + H+ + ocdcea | periplasm | - | - | -
ijo1366_ECOLI_1197_LPLIPAL1A181pp | 1odec11eg3p + H2O → H+ + glyc3p + ocdcea | periplasm | - | - | -
ijo1366_ECOLI_1296_PLIPA1A181pp | H2O + pa181 → 2odec11eg3p + ocdcea | periplasm | - | - | -
ijo1366_ECOLI_1324_PLIPA1G181pp | H2O + pg181 → 2agpg181 + H+ + ocdcea | periplasm | - | - | -
ijo1366_ECOLI_1323_PLIPA2G181pp | H2O + pg181 → 1agpg181 + H+ + ocdcea | periplasm | - | - | -
ijo1366_ECOLI_1193_LPLIPAL1G181pp | 1agpg181 + H2O → H+ + g3pg + ocdcea | periplasm | - | - | -
ijo1366_ECOLI_1219_CLPNH120pp | H2O + clpn120 → H+ + pa120 + pg120 | periplasm | - | - | -
ijo1366_ECOLI_1277_PLIPA2A120pp | H2O + pa120 → 1ddecg3p + H+ + ddca | periplasm | - | - | -
ijo1366_ECOLI_1194_LPLIPAL1A120pp | 1ddecg3p + H2O → H+ + glyc3p + ddca | periplasm | - | - | -
ijo1366_ECOLI_1278_PLIPA1A120pp | H2O + pa120 → 2ddecg3p + ddca | periplasm | - | - | -
ijo1366_ECOLI_1276_PAPA120pp | H2O + pa120 → 12dgr120 + Phosphate | periplasm | - | - | -
ijo1366_ECOLI_1311_PLIPA2G120pp | H2O + pg120 → 1agpg120 + H+ + ddca | periplasm | - | - | -
ijo1366_ECOLI_1187_LPLIPAL1G120pp | 1agpg120 + H2O → H+ + ddca + g3pg | periplasm | - | - | -
ijo1366_ECOLI_1312_PLIPA1G120pp | H2O + pg120 → 2agpg120 + H+ + ddca | periplasm | - | - | -
ijo1366_ECOLI_1224_CLPNH180pp | H2O + clpn180 → H+ + pa180 + pg180 | periplasm | - | - | -
ijo1366_ECOLI_1292_PLIPA2A180pp | H2O + pa180 → 1odecg3p + H+ + ocdca | periplasm | - | - | -
ijo1366_ECOLI_1198_LPLIPAL1A180pp | 1odecg3p + H2O → H+ + glyc3p + ocdca | periplasm | - | - | -
ijo1366_ECOLI_1293_PLIPA1A180pp | H2O + pa180 → 2odecg3p + ocdca | periplasm | - | - | -
ijo1366_ECOLI_1291_PAPA180pp | H2O + pa180 → 12dgr180 + Phosphate | periplasm | - | - | -
ijo1366_ECOLI_1322_PLIPA1G180pp | H2O + pg180 → 2agpg180 + H+ + ocdca | periplasm | - | - | -
ijo1366_ECOLI_1321_PLIPA2G180pp | H2O + pg180 → 1agpg180 + H+ + ocdca | periplasm | - | - | -
ijo1366_ECOLI_1192_LPLIPAL1G180pp | 1agpg180 + H2O → H+ + ocdca + g3pg | periplasm | - | - | -
ijo1366_ECOLI_1221_CLPNH141pp | H2O + clpn141 → H+ + pa141 + pg141 | periplasm | - | - | -
ijo1366_ECOLI_1282_PAPA141pp | H2O + pa141 → 12dgr141 + Phosphate | periplasm | - | - | -
ijo1366_ECOLI_1283_PLIPA2A141pp | H2O + pa141 → 1tdec7eg3p + H+ + ttdcea | periplasm | - | - | -
ijo1366_ECOLI_1199_LPLIPAL1A141pp | 1tdec7eg3p + H2O → H+ + glyc3p + ttdcea | periplasm | - | - | -
ijo1366_ECOLI_1284_PLIPA1A141pp | H2O + pa141 → 2tdec7eg3p + ttdcea | periplasm | - | - | -
ijo1366_ECOLI_1316_PLIPA1G141pp | H2O + pg141 → 2agpg141 + H+ + ttdcea | periplasm | - | - | -
ijo1366_ECOLI_1315_PLIPA2G141pp | H2O + pg141 → 1agpg141 + H+ + ttdcea | periplasm | - | - | -
ijo1366_ECOLI_1189_LPLIPAL1G141pp | 1agpg141 + H2O → H+ + g3pg + ttdcea | periplasm | - | - | -
ijo1366_ECOLI_1220_CLPNH140pp | H2O + clpn140 → H+ + pa140 + pg140 | periplasm | - | - | -
ijo1366_ECOLI_1279_PAPA140pp | H2O + pa140 → 12dgr140 + Phosphate | periplasm | - | - | -
ijo1366_ECOLI_1281_PLIPA1A140pp | H2O + pa140 → 2tdecg3p + ttdca | periplasm | - | - | -
ijo1366_ECOLI_1280_PLIPA2A140pp | H2O + pa140 → 1tdecg3p + H+ + ttdca | periplasm | - | - | -
ijo1366_ECOLI_1200_LPLIPAL1A140pp | 1tdecg3p + H2O → H+ + glyc3p + ttdca | periplasm | - | - | -
ijo1366_ECOLI_1313_PLIPA2G140pp | H2O + pg140 → 1agpg140 + H+ + ttdca | periplasm | - | - | -
ijo1366_ECOLI_1188_LPLIPAL1G140pp | 1agpg140 + H2O → H+ + g3pg + ttdca | periplasm | - | - | -
ijo1366_ECOLI_1314_PLIPA1G140pp | H2O + pg140 → 2agpg140 + H+ + ttdca | periplasm | - | - | -
ijo1366_ECOLI_1275_TYROXDApp | H2O + O2 + tym → h2o2 + nh4 + 4hoxpacd | periplasm | - | - | -
ijo1366_ECOLI_1307_PLIPA2E180pp | H2O + pe180 → 1agpe180 + H+ + ocdca | periplasm | - | - | -
ijo1366_ECOLI_1185_LPLIPAL1E180pp | 1agpe180 + H2O → H+ + Glycerophosphoethanolamine + ocdca | periplasm | - | - | -
ijo1366_ECOLI_1244_GPDDA2pp | H2O + Glycerophosphoethanolamine → H+ + glyc3p + etha | periplasm | - | - | -
ijo1366_ECOLI_1217_ARGDCpp | arg-L + H+ → co2 + agm | periplasm | - | - | -
ijo1366_ECOLI_1299_PLIPA2E140pp | H2O + pe140 → 1agpe140 + H+ + ttdca | periplasm | - | - | -
ijo1366_ECOLI_1181_LPLIPAL1E140pp | 1agpe140 + H2O → H+ + Glycerophosphoethanolamine + ttdca | periplasm | - | - | -
ijo1366_ECOLI_1334_R5PPpp | H2O + r5p → Phosphate + rib-D | periplasm | - | - | -
ijo1366_ECOLI_1255_NTP3pp | H2O + gtp → Phosphate + gdp + H+ | periplasm | - | - | -
ijo1366_ECOLI_2083_LIPAHTex | h + hdca + lipa → h2o + halipa | extracellular space | - | - | -
ijo1366_ECOLI_1353_MCTP1App | murein5p5p → ala-D + murein5px4p | periplasm | - | - | -
ECOLI_1_Biomass | H2O [cytosol] + ATP [cytosol] + NAD [cytosol] + NADP [cytosol] + CoA [cytosol] + FAD [cytosol] + Pyridoxal phosphate [cytosol] + S-Adenosyl-L-methionine [cytosol] + Fe2+ [cytosol] + L-Glutamate [cytosol] + Heme [cytosol] + Manganese [cytosol] + Glycine [cytosol] + Zn2+ [cytosol] + L-Alanine [cytosol] + GTP [cytosol] + L-Lysine [cytosol] + L-Aspartate [cytosol] + Sulfate [cytosol] + L-Arginine [cytosol] + CTP [cytosol] + L-Glutamine [cytosol] + L-Serine [cytosol] + TPP [cytosol] + L-Methionine [cytosol] + UTP [cytosol] + Ca2+ [cytosol] + L-Tryptophan [cytosol] + L-Phenylalanine [cytosol] + L-Tyrosine [cytosol] + L-Cysteine [cytosol] + Tetrahydrofolate [cytosol] + C00115 [cytosol] + L-Leucine [cytosol] + dATP [cytosol] + L-Histidine [cytosol] + 5-10-Methylenetetrahydrofolate [cytosol] + L-Proline [cytosol] + L-Asparagine [cytosol] + Co2+ [cytosol] + L-Valine [cytosol] + L-Threonine [cytosol] + 10-Formyltetrahydrofolate [cytosol] + K+ [cytosol] + Riboflavin [cytosol] + dGTP [cytosol] + Mg [cytosol] + L-Isoleucine [cytosol] + dCTP [cytosol] + TTP [cytosol] + Siroheme [cytosol] + NH3 [cytosol] + C03543 [cytosol] + 2-Octaprenyl-6-hydroxyphenol [cytosol] + kdo2-lipid iva [extracellular space] + Molybdate [cytosol] + cu2 [cytosol] + fe3 [cytosol] + murein5px4p [periplasm] + Phosphatidylethanolamine (dihexadecanoyl, n-C16:0) [cytosol] + pe160 [periplasm] + Phosphatidylethanolamine (dihexadec-9enoyl, n-C16:1) [cytosol] + pe161 [periplasm] → ADP [cytosol] + Phosphate [cytosol] + PPi [cytosol] + H+ [cytosol] | several | - | - | -
ijo1366_ECOLI_1271_MLDCP1App | H2O + murein5px4p → alaala + murein3px4p | periplasm | - | - | -
ijo1366_ECOLI_1259_MDDEP2pp | H2O + murein3px4p → murein4p3p | periplasm | - | - | -
ijo1366_ECOLI_1350_MLTGY2pp | murein4p3p → anhgm3p + anhgm4p | periplasm | - | - | -
ijo1366_ECOLI_1214_AGM3PApp | H2O + anhgm3p → LalaDgluMdap + anhgm | periplasm | - | - | -
ijo1366_ECOLI_1216_AGM4PApp | H2O + anhgm4p → LalaDgluMdapDala + anhgm | periplasm | - | - | -
ijo1366_ECOLI_1346_4PCPpp | H2O + LalaDgluMdapDala → ala-D + LalaDgluMdap | periplasm | - | - | -
ijo1366_ECOLI_1215_AGM4PCPpp | H2O + anhgm4p → ala-D + anhgm3p | periplasm | - | - | -
ijo1366_ECOLI_1260_MLDCP2Bpp | H2O + murein4p3p → ala-D + murein3p3p | periplasm | - | - | -
ijo1366_ECOLI_1349_MLTGY3pp | murein3p3p → 2 anhgm3p | periplasm | - | - | -
ijo1366_ECOLI_1272_MDDEP3pp | H2O + murein5px4p → murein5p4p | periplasm | - | - | -
ijo1366_ECOLI_1265_MDDCP4pp | H2O + murein5p4p → ala-D + murein4p4p | periplasm | - | - | -
ijo1366_ECOLI_1351_MLTGY1pp | murein4p4p → 2 anhgm4p | periplasm | - | - | -
ijo1366_ECOLI_1261_MLDCP1Bpp | H2O + murein4p4p → ala-D + murein4p3p | periplasm | - | - | -
ijo1366_ECOLI_1270_MDDCP1pp | H2O + murein5px4p → ala-D + murein4px4p | periplasm | - | - | -
ijo1366_ECOLI_1262_MDDEP1pp | H2O + murein4px4p → murein4p4p | periplasm | - | - | -
ijo1366_BIOMASS_Ec_iJO1366_core_53p95M: E. coli biomass objective function (iJO1366) - core - with 53.95 GAM estimate | 2.6e-05 [2Fe-2S] iron-sulfur cluster [cytosol] + 0.00026 [4Fe-4S] iron-sulfur cluster [cytosol] + 48.6015 H2O [cytosol] + 54.1248 ATP [cytosol] + 0.001831 NAD [cytosol] + 0.000447 NADP [cytosol] + 0.000576 CoA [cytosol] + 0.000223 FAD [cytosol] + 0.000223 Pyridoxal phosphate [cytosol] + 0.000223 S-Adenosyl-L-methionine [cytosol] + 0.006715 Fe2+ [cytosol] + 0.26316 L-Glutamate [cytosol] + 0.000223 Heme [cytosol] + 0.000691 Manganese [cytosol] + 0.612638 Glycine [cytosol] + 0.000341 Zn2+ [cytosol] + 0.513689 L-Alanine [cytosol] + 0.215096 GTP [cytosol] + 0.343161 L-Lysine [cytosol] + 0.241055 L-Aspartate [cytosol] + 0.004338 Sulfate [cytosol] + 0.295792 L-Arginine [cytosol] + 0.133508 CTP [cytosol] + 0.26316 L-Glutamine [cytosol] + 0.215792 L-Serine [cytosol] + 0.000223 TPP [cytosol] + 0.153686 L-Methionine [cytosol] + 0.144104 UTP [cytosol] + 0.005205 Ca2+ [cytosol] + 0.056843 L-Tryptophan [cytosol] + 0.185265 L-Phenylalanine [cytosol] + 0.137896 L-Tyrosine [cytosol] + 0.09158 L-Cysteine [cytosol] + 0.000223 Tetrahydrofolate [cytosol] + 2e-06 btn [cytosol] + 0.450531 L-Leucine [cytosol] + 0.026166 dATP [cytosol] + 0.094738 L-Histidine [cytosol] + 0.000223 5-10-Methylenetetrahydrofolate [cytosol] + 0.221055 L-Proline [cytosol] + 0.241055 L-Asparagine [cytosol] + 2.5e-05 Co2+ [cytosol] + 0.423162 L-Valine [cytosol] + 0.253687 L-Threonine [cytosol] + 0.000223 10-Formyltetrahydrofolate [cytosol] + 0.195193 K+ [cytosol] + 0.000223 Riboflavin [cytosol] + 0.027017 dGTP [cytosol] + 0.000323 ni2 [cytosol] + 0.008675 Mg [cytosol] + 0.290529 L-Isoleucine [cytosol] + 0.027017 dCTP [cytosol] + 0.026166 TTP [cytosol] + 0.005205 cl [cytosol] + 0.000223 Siroheme [cytosol] + 0.013013 NH3 [cytosol] + 5.5e-05 udcpdp [cytosol] + 0.000223 2-Octaprenyl-6-hydroxyphenol [cytosol] + 0.019456 kdo2-lipid iva [extracellular space] + 7e-06 Molybdate [cytosol] + 0.000122 Bis-molybdopterin guanine dinucleotide [cytosol] + 0.000709 cu2 [cytosol] + 0.007808 fe3 [cytosol] + 0.013894 murein5px4p [periplasm] + 0.017868 Phosphatidylethanolamine (dihexadecanoyl, n-C16:0) [cytosol] + 0.045946 pe160 [periplasm] + 0.054154 Phosphatidylethanolamine (dihexadec-9enoyl, n-C16:1) [cytosol] + 0.02106 pe161 [periplasm] → 53.95 ADP [cytosol] + 53.9457 Phosphate [cytosol] + 0.773903 PPi [cytosol] + 53.95 H+ [cytosol] | several | - | - | -
ijo1366_ECOLI_1239_NTD1pp | H2O + dump → Phosphate + duri | periplasm | - | - | -
ijo1366_ECOLI_1179_AAMYLpp | 14glucan → malthx | periplasm | - | - | -
ijo1366_ECOLI_1298_PLIPA1E120pp | H2O + pe120 → 2agpe120 + H+ + ddca | periplasm | - | - | -
ECOLI_2080_FE3HOXexs | fe3 + fe3hox-un → fe3hox | extracellular space | - | - | -
ijo1366_ECOLI_1203_23PDE9pp | H2O + 23cgmp → H+ + 3gmp | periplasm | - | - | -
ijo1366_ECOLI_1207_3NTD9pp | H2O + 3gmp → Phosphate + gsn | periplasm | - | - | -
ijo1366_ECOLI_1337_TYRPpp | H2O + tyrp → Phosphate + tyr-L | periplasm | - | - | -
ijo1366_ECOLI_1246_GPDDA5pp | H2O + g3pi → H+ + glyc3p + inost | periplasm | - | - | -
ijo1366_ECOLI_1218_ASNNpp | H2O + asn-L → asp-L + nh4 | periplasm | - | - | -
ijo1366_ECOLI_1235_42A12BOOXpp | H2O + O2 + dopa → h2o2 + nh4 + 34dhpac | periplasm | - | - | -
ijo1366_ECOLI_1253_NTD9pp | H2O + gmp → Phosphate + gsn | periplasm | - | - | -
ijo1366_ECOLI_1202_23PDE4pp | H2O + 23ccmp → H+ + 3cmp | periplasm | - | - | -
ijo1366_ECOLI_1206_3NTD4pp | H2O + 3cmp → Phosphate + cytd | periplasm | - | - | -
ijo1366_ECOLI_1213_NTD7pp | H2O + amp → Phosphate + adn | periplasm | - | - | -
ijo1366_ECOLI_2078_CPGNexs | cpgn-un + fe3 → cpgn | extracellular space | - | - | -
ijo1366_ECOLI_1303_PLIPA2E160pp | H2O + pe160 → 1agpe160 + H+ + hdca | periplasm | - | - | -
ijo1366_ECOLI_1183_LPLIPAL1E160pp | 1agpe160 + H2O → H+ + hdca + Glycerophosphoethanolamine | periplasm | - | - | -
ijo1366_ECOLI_1340_UACGALPpp | H2O + udpacgal → 2 H+ + ump + acgal1p | periplasm | - | - | -
ijo1366_ECOLI_1344_NTD2pp | H2O + ump → Phosphate + uri | periplasm | - | - | -
ijo1366_ECOLI_1209_ACGAL1PPpp | H2O + acgal1p → Phosphate + acgal | periplasm | - | - | -
ijo1366_ECOLI_1267_MLDCP2App | H2O + murein5p5p → alaala + murein5p3p | periplasm | - | - | -
ijo1366_ECOLI_1264_MDDCP5pp | H2O + murein5p3p → ala-D + murein4p3p | periplasm | - | - | -
ijo1366_ECOLI_1348_PETNT181pp | lipa + pe181 → 12dgr181 + enlipa | periplasm | - | - | -
ijo1366_ECOLI_1204_23PDE2pp | H2O + 23cump → H+ + 3ump | periplasm | - | - | -
ijo1366_ECOLI_1208_3NTD2pp | H2O + 3ump → Phosphate + uri | periplasm | - | - | -
ijo1366_ECOLI_1254_GTHRDHpp | H2O + gthrd → glu-L + cgly | periplasm | - | - | -
ijo1366_ECOLI_1176_CU1Opp | O2 + 4 H+ + 4 cu → 2 H2O + 4 cu2 | periplasm | - | - | -
ijo1366_ECOLI_1266_MDDCP3pp | H2O + murein5p5p → ala-D + murein5p4p | periplasm | - | - | -
ijo1366_ECOLI_1335_PTHRpp | H2O + thrp → Phosphate + thr-L | periplasm | - | - | -
ijo1366_ECOLI_1234_NTD12pp | H2O + dimp → Phosphate + din | periplasm | - | - | -
ijo1366_ECOLI_1247_GPDDA3pp | H2O + g3ps → ser-L + H+ + glyc3p | periplasm | - | - | -
ijo1366_ECOLI_2079_FEENTERexs | enter + fe3 → feenter | extracellular space | - | - | -
ijo1366_ECOLI_1355_MCTP2App | murein5p5p5p → 2 ala-D + murein5px4px4p | periplasm | - | - | -
ijo1366_ECOLI_1273_MDDCP2pp | H2O + murein5px4px4p → ala-D + murein4px4px4p | periplasm | - | - | -
ijo1366_ECOLI_1263_MDDEP4pp | H2O + murein4px4px4p → murein4px4p4p | periplasm | - | - | -
ijo1366_ECOLI_1352_MLTGY4pp | murein4px4p4p → anhgm4p + murein4px4p | periplasm | - | - | -
ijo1366_ECOLI_1306_PLIPA1E161pp | H2O + pe161 → 2agpe161 + H+ + hdcea | periplasm | - | - | -
ijo1366_ECOLI_1226_NTD4pp | H2O + cmp → Phosphate + cytd | periplasm | - | - | -
ijo1366_ECOLI_1310_PLIPA1E181pp | H2O + pe181 → 2agpe181 + H+ + ocdcea | periplasm | - | - | -
ijo1366_ECOLI_1305_PLIPA2E161pp | H2O + pe161 → 1agpe161 + H+ + hdcea | periplasm | - | - | -
ijo1366_ECOLI_1184_LPLIPAL1E161pp | 1agpe161 + H2O → H+ + Glycerophosphoethanolamine + hdcea | periplasm | - | - | -
ijo1366_ECOLI_1178_PHYTSpp | 6 H2O + minohp → 6 Phosphate + inost | periplasm | - | - | -
ijo1366_ECOLI_1257_LACZpp | H2O + LACT → glc-D + gal | periplasm | - | - | -
ijo1366_ECOLI_1229_LA4NTpp | colipa + uLa4n → udcpp + acolipa | periplasm | - | - | -
ijo1366_ECOLI_1243_GPDDA1pp | H2O + g3pc → H+ + glyc3p + chol | periplasm | - | - | -
ijo1366_ECOLI_1342_UDPGALPpp | H2O + udpgal → 2 H+ + ump + gal1p | periplasm | - | - | -
ijo1366_ECOLI_1249_GAL1PPpp | H2O + gal1p → Phosphate + gal | periplasm | - | - | -
ijo1366_ECOLI_1330_PGPP180pp | H2O + pgp180 → Phosphate + pg180 | periplasm | - | - | -
ijo1366_ECOLI_1297_PLIPA2E120pp | H2O + pe120 → 1agpe120 + H+ + ddca | periplasm | - | - | -
ijo1366_ECOLI_1180_LPLIPAL1E120pp | 1agpe120 + H2O → H+ + Glycerophosphoethanolamine + ddca | periplasm | - | - | -
ijo1366_ECOLI_1248_GALM2pp | gal-bD → gal | periplasm | - | - | -
ijo1366_ECOLI_1300_PLIPA1E140pp | H2O + pe140 → 2agpe140 + H+ + ttdca | periplasm | - | - | -
ijo1366_ECOLI_1341_UDPGPpp | H2O + udpg → 2 H+ + g1p + ump | periplasm | - | - | -
ijo1366_ECOLI_1242_G1PPpp | H2O + g1p → Phosphate + glc-D | periplasm | - | - | -
ijo1366_ECOLI_1343_UGLCURPpp | H2O + udpglcur → 2 H+ + ump + glcur1p | periplasm | - | - | -
ijo1366_ECOLI_1250_GUR1PPpp | H2O + glcur1p → Phosphate + glcur | periplasm | - | - | -
ijo1366_ECOLI_1301_PLIPA2E141pp | H2O + pe141 → 1agpe141 + H+ + ttdcea | periplasm | - | - | -
ijo1366_ECOLI_1182_LPLIPAL1E141pp | 1agpe141 + H2O → H+ + Glycerophosphoethanolamine + ttdcea | periplasm | - | - | -
ijo1366_ECOLI_2077_LIPAHT2ex | h + hdca + colipa → h2o + hacolipa | extracellular space | - | - | -
ijo1366_ECOLI_1231_NTD6pp | H2O + dAMP → Phosphate + dad-2 | periplasm | - | - | -
ijo1366_ECOLI_1354_MCTP1Bpp | murein5p5p → alaala + murein5px3p | periplasm | - | - | -
ijo1366_ECOLI_1268_MLDCP3App | H2O + murein5px3p → alaala + murein3px3p | periplasm | - | - | -
ijo1366_ECOLI_1258_MLDEP1pp | H2O + murein3px3p → murein3p3p | periplasm | - | - | -
ijo1366_ECOLI_1269_MLDEP2pp | H2O + murein5px3p → murein5p3p | periplasm | - | - | -
ECOLI_2081_FECRMexs | fe3 + fecrm-un → fecrm | extracellular space | - | - | -
ijo1366_ECOLI_1331_PGPP181pp | H2O + pgp181 → Phosphate + pg181 | periplasm | - | - | -
ijo1366_ECOLI_1238_NTD5pp | H2O + dtmp → Phosphate + thymd | periplasm | - | - | -
ECOLI_1175_ECAP1pp | 2 unagamuf → H+ + C03543 + eca2und | periplasm | - | - | -
ECOLI_1339_UDCPDPpp | H2O + C03543 → Phosphate + H+ + udcpp | periplasm | - | - | -
ECOLI_1240_ECAP2pp | eca2und + unagamuf → H+ + C03543 + eca3und | periplasm | - | - | -
ECOLI_1241_ECAP3pp | eca3und + unagamuf → H+ + C03543 + eca4und | periplasm | - | - | -
ECOLI_1227_ECA4OALpp | colipa + eca4und → H+ + C03543 + eca4colipa | periplasm | - | - | -
ijo1366_ECA4OALpp: Enterobacterial common antigen (x4) O-antigen ligase (periplasm) | colipa + eca4und → H+ + eca4colipa + Undecaprenyl diphosphate; C04574 | periplasm | - | - | -
ijo1366_COLIPAKpp: Lipid A core kinase (periplasm) | colipa + Undecaprenyl diphosphate; C04574 → udcpp + Core oligosaccharide lipid A diphosphate | periplasm | - | - | -
ijo1366_UDCPDPpp: Undecaprenyl-diphosphatase (periplasm) | H2O + Undecaprenyl diphosphate; C04574 → Phosphate + H+ + udcpp | periplasm | - | - | -
ijo1366_ECAP3pp: Enterobacterial common antigen polymerase (periplasm) | eca3und + unagamuf → H+ + eca4und + Undecaprenyl diphosphate; C04574 | periplasm | - | - | -
ijo1366_ECAP2pp: Enterobacterial common antigen polymerase (periplasm) | eca2und + unagamuf → H+ + eca3und + Undecaprenyl diphosphate; C04574 | periplasm | - | - | -
ijo1366_ECOLI_1325_PGPP120pp | H2O + pgp120 → Phosphate + pg120 | periplasm | - | - | -
ijo1366_ECOLI_1309_PLIPA2E181pp | H2O + pe181 → 1agpe181 + H+ + ocdcea | periplasm | - | - | -
ijo1366_ECOLI_1186_LPLIPAL1E181pp | 1agpe181 + H2O → H+ + Glycerophosphoethanolamine + ocdcea | periplasm | - | - | -
ijo1366_ECOLI_1302_PLIPA1E141pp | H2O + pe141 → 2agpe141 + H+ + ttdcea | periplasm | - | - | -
ijo1366_ECOLI_1338_UACGAMPpp | H2O + uacgam → 2 H+ + ump + acgam1p | periplasm | - | - | -
ijo1366_ECOLI_1210_ACGAM1PPpp | H2O + acgam1p → Phosphate + acgam | periplasm | - | - | -
ijo1366_ECOLI_1336_TREHpp | H2O + tre → 2 glc-D | periplasm | - | - | -
ijo1366_ECOLI_1329_PGPP161pp | H2O + pgp161 → Phosphate + pg161 | periplasm | - | - | -
ijo1366_ECOLI_1201_23PDE7pp | H2O + 23camp → H+ + 3amp | periplasm | - | - | -
ijo1366_ECOLI_1205_3NTD7pp | H2O + 3amp → Phosphate + adn | periplasm | - | - | -
ijo1366_ECOLI_1256_NTD11pp | H2O + imp → Phosphate + ins | periplasm | - | - | -
ijo1366_ECOLI_1326_PGPP140pp | H2O + pgp140 → Phosphate + pg140 | periplasm | - | - | -
ijo1366_ECOLI_1328_PGPP160pp | H2O + pgp160 → Phosphate + pg160 | periplasm | - | - | -
ijo1366_ECOLI_1332_PPTHpp | H2O + ppt → Phosphate + h2 | periplasm | - | - | -
ECOLI_2076_ARBTNexs | arbtn + fe3 → arbtn | extracellular space | - | - | -
ijo1366_ECOLI_1333_PSP_Lpp | H2O + pser-L → Phosphate + ser-L | periplasm | - | - | -
ijo1366_ECOLI_1304_PLIPA1E160pp | H2O + pe160 → 2agpe160 + H+ + hdca | periplasm | - | - | -
ijo1366_ECOLI_1230_CYANSTpp | tsul + cyan → H+ + so3 + tcynt | periplasm | - | - | -
ijo1366_ECOLI_1327_PGPP141pp | H2O + pgp141 → Phosphate + pg141 | periplasm | - | - | -
ijo1366_ECOLI_1347_PETNT161pp | lipa + pe161 → 12dgr161 + enlipa | periplasm | - | - | -
ECOLI_2082_FEOXAMexs | fe3 + feoxam-un → feoxam | extracellular space | - | - | -
ijo1366_ECOLI_1345_NTD10pp | H2O + xmp → Phosphate + xtsn | periplasm | - | - | -
ijo1366_ARBTNexs: Aerobactin Fe-loading reaction (spontaneous) | arbtn + fe3 → Aerobactin | extracellular space | - | - | -
ijo1366_ECAP1pp: Enterobacterial common antigen polymerase (periplasm) | 2 unagamuf → H+ + eca2und + Undecaprenyl diphosphate; C04574 | periplasm | - | - | -
ijo1366_FE3HOXexs: Fe(III) hydroxamate Fe-loading reaction (spontaneaous) | fe3 + fe3hox-un → fe3hox | extracellular space | - | - | -
ijo1366_FECRMexs: Ferrichrome Fe(III)-loading reaction (spontaneous) | fe3 + fecrm-un → fecrm | extracellular space | - | - | -
ijo1366_FEOXAMexs: Ferroxamine Fe3-loading reaction (spontaneous) | fe3 + feoxam-un → feoxam | extracellular space | - | - | -
ijo1366_R00829 | CoA + oxadpcoa → Acetyl-CoA + Succinyl-CoA | cytosol | - | - | -
ijo1366_ECOLI_294_BUTCT | Acetyl-CoA + but → Acetate + btcoa | cytosol | - | - | -
R01181: 2-Methylpropanoyl-CoA CoA-carbonylmutase | Isobutyryl-CoA ⇌ btcoa | cytosol | - | - | -
ijo1366_ECOLI_219_IPPS | H2O + Acetyl-CoA + 3mob → CoA + H+ + 3c3hmp | cytosol | - | - | -
ijo1366_ECOLI_150_IPPMIb | H2O + 2ippm ⇌ 3c3hmp | cytosol | - | - | -
ijo1366_ECOLI_307_SERAT | Acetyl-CoA + L-Serine ⇌ CoA + O-Acetyl-L-serine | cytosol | - | - | -
ijo1366_ECOLI_305_PTAr | Phosphate + Acetyl-CoA ⇌ CoA + actp | cytosol | - | - | -
ijo1366_ECOLI_300_GLYAT | Acetyl-CoA + Glycine ⇌ CoA + 2aobut | cytosol | - | - | -
ijo1366_ECOLI_289_ACALD | NAD + CoA + Acetaldehyde ⇌ NADH + Acetyl-CoA + H+ | cytosol | - | - | -
R00399: 2-amino-4-ketopentanoate thiolase | Acetyl-CoA + D-Alanine ⇌ CoA + 2-Amino-4-oxopentanoate | cytosol | - | - | -
ijo1366_POR5: Pyruvate synthase | CoA + Pyruvate + 2 flxso ⇌ CO2 + Acetyl-CoA + H+ + 2 flxr | cytosol | - | - | -
ijo1366_ECOLI_301_KAS15 | Acetyl-CoA + H+ + Malonyl-acyl-carrierprotein- → CoA + CO2 + actACP | cytosol | - | - | -
ijo1366_ECOLI_338_3OAR40 | NADPH + H+ + actACP ⇌ NADP + 3haACP | cytosol | - | - | -
ijo1366_ECOLI_185_3HAD40 | 3haACP → H2O + but2eACP | cytosol | - | - | -
ijo1366_ECOLI_584_EAR40y | NADPH + H+ + but2eACP → NADP + Butyryl-ACP | cytosol | - | - | -
ijo1366_ECOLI_585_3OAS60 | H+ + Malonyl-acyl-carrierprotein- + Butyryl-ACP → CO2 + ACP + 3-Oxohexanoyl-[acp] | cytosol | - | - | -
ijo1366_ECOLI_335_AACPS2 | ATP + ACP + Tetradecenoate (n-C14:1) → PPi + AMP + Cis-tetradec-7-enoyl-[acyl-carrier protein] (n-C14:1) | cytosol | - | - | -